One subsystem of Unified Creole Potato Metabolic Model (oquinterol/GEMs-Phureja-Creole), a genome-scale metabolic model of an organism or community that the file does not name: 19 reactions and 68 genes.
The model file names no subsystems; reactions are grouped by the subsystem or pathway that their identifiers have in BiGG, VMH, KEGG or MetaCyc, so a group may be only a fragment of its pathway.

1. N-(5-Phospho-D-ribosyl)anthranilate:pyrophosphate, EC 2.4.2.18
   PPi + H+ + N-5-phosphoribosyl-anthranilate <-> Anthranilate + PRPP  (d0)
   Genes: g195724.t1 or g195771.t1

2. ANS, EC 4.1.3.27
   L-Glutamine + Chorismate <-> Pyruvate + L-Glutamate + H+ + Anthranilate  (d0)
   Genes: g204398.t1 or g204400.t1 or g4816.t1 or g4940.t1 or g4941.t1 or g87605.t1 or g87623.t1 or g87624.t1 or g87629.t1 or g87630.t1 or g87631.t1 or g87634.t1

3. Aromatic amino acid transferase, EC 2.6.1.79
   L-Glutamate + Prephenate <-> 2-Oxoglutarate + Pretyrosine  (d0)
   Genes: g63792.t1 or g64813.t1

4. L-Arogenate hydro-lyase (decarboxylating), EC 4.2.1.51, 4.2.1.91
   H+ + Pretyrosine <-> H2O + CO2 + L-Phenylalanine  (d0)
   Genes: g101544.t1 or g187147.t1 or g187793.t1 or g32702.t1 or g32719.t1

5. L-arogenate:NADP+ oxidoreductase, EC 1.3.1.78, 1.3.1.79
   NADP + Pretyrosine <-> NADPH + CO2 + L-Tyrosine  (d0)
   Genes: g102579.t1 or g105401.t1 or g138807.t1 or g26360.t1 or g95343.t1 or g96054.t1 or g98836.t1 or g99914.t1

6. Chorismate pyruvatemutase, EC 5.4.99.5
   Chorismate <-> Prephenate  (cytosol)
   Genes: g115674.t1 or g135618.t1 or g177072.t1 or g34005.t1 or g85110.t1 or g86621.t1 or g88769.t1

7. Phosphoenolpyruvate:D-erythrose-4-phosphate, EC 2.5.1.54, 4.1.2.15
   H2O + Phosphoenolpyruvate + D-Erythrose4-phosphate <-> Phosphate + DAHP  (d0)
   Genes: g175330.t1 or g175331.t1 or g176130.t1 or g176131.t1 or g23763.t1 or g66483.t1 or g68140.t1

8. 2-Dehydro-3-deoxy-D-arabino-heptonate 7-phosphate phosphate-lyase, EC 4.2.3.4
   DAHP <-> Phosphate + 5-Dehydroquinate  (d0)
   Genes: g33111.t1

9. 3-Dehydroquinate hydro-lyase, EC 4.2.1.10
   5-Dehydroquinate <-> H2O + 3-Dehydroshikimate  (d0)
   Genes: g102144.t1 or g114944.t1 or g162364.t1 or g20569.t1 or g20570.t1 or g20574.t1

10. Shikimate:NADP+ 5-oxidoreductase, EC 1.1.1.25, 1.1.1.282
   NADP + Shikimate <-> NADPH + H+ + 3-Dehydroshikimate  (d0)
   Genes: g102144.t1 or g114944.t1 or g162364.t1 or g20569.t1 or g20570.t1 or g20574.t1

11. ATP:shikimate 3-phosphotransferase, EC 2.7.1.71
   ATP + Shikimate <-> ADP + H+ + 3-phosphoshikimate  (d0)
   Genes: g34340.t1 or g64183.t1 or g64184.t1 or g65205.t1

12. Phosphoenolpyruvate:3-phosphoshikimate, EC 2.5.1.19
   Phosphoenolpyruvate + 3-phosphoshikimate <-> Phosphate + 5-O--1-Carboxyvinyl-3-phosphoshikimate  (d0)
   Genes: g22189.t1 or g86119.t1

13. 5-O-(1-Carboxyvinyl)-3-phosphoshikimate phosphate-lyase, EC 4.2.3.5
   5-O--1-Carboxyvinyl-3-phosphoshikimate <-> Phosphate + Chorismate  (d0)
   Genes: g49046.t1 or g62092.t1 or g62261.t1

14. Chorismate pyruvatemutase, EC 5.4.99.5
   Chorismate <-> Prephenate  (d0)
   Genes: g115674.t1 or g135618.t1 or g177072.t1 or g34005.t1 or g85110.t1 or g86621.t1 or g88769.t1

15. Prephenate hydro-lyase (decarboxylating), EC 4.2.1.51, 4.2.1.91
   H+ + Prephenate <-> H2O + CO2 + Phenylpyruvate  (d0)
   Genes: g101544.t1 or g187147.t1 or g187793.t1 or g32702.t1 or g32719.t1

16. IGPS:PRAI (indole-3-glycerol-phosphate synthetase/N-5'-phosphoribosylanthranilate isomerase complex), EC 5.3.1.24
   N-5-phosphoribosyl-anthranilate <-> 1-(2-carboxyphenylamino)-1-deoxyribulose 5-phosphate  (d0)
   Genes: g32142.t1 or g93732.t1 or g94673.t1

17. 1-(2-Carboxyphenylamino)-1-deoxy-D-ribulose-5-phosphate, EC 4.1.1.48
   H+ + 1-(2-carboxyphenylamino)-1-deoxyribulose 5-phosphate <-> H2O + CO2 + Indoleglycerol phosphate  (d0)
   Genes: g46484.t1

18. (1S,2R)-1-C-(indol-3-yl)glycerol 3-phosphate, EC 4.1.2.8, 4.2.1.20
   Indoleglycerol phosphate <-> Glyceraldehyde3-phosphate + indol  (d0)
   Genes: g119360.t1 or g160173.t1 or g188460.t1 or g22959.t1 or g3406.t1

19. L-Serine hydro-lyase (adding indoleglycerol-phosphate), EC 4.2.1.122, 4.2.1.20
   L-Serine + indol <-> H2O + L-Tryptophan  (d0)
   Genes: g119360.t1 or g160173.t1 or g188460.t1 or g22959.t1 or g3406.t1

Subsystem: Phenylalanine, tyrosine and tryptophan biosynthesis